Selenocompound metabolism - Streptacidiphilus sp. PB12-B1b
KEGG pathway stpz00450
Organism: Streptacidiphilus sp. PB12-B1b (Prokaryotes > Bacteria > Actinomycetota > Kitasatosporales)
Genes are placed on KEGG's reference pathway by orthology. The organism may not use every step.
Only part of this genome's gene assignments is listed here.
Class: Metabolism > Metabolism of other amino acids

Reactions:
Selenohomocysteine => L-Selenomethionine. Selenohomocysteine + 5-Methyltetrahydropteroyltri-L-glutamate <=> L-Selenomethionine + Tetrahydropteroyltri-L-glutamate (R09365, EC 2.1.1.14). Catalysed by 5-methyltetrahydropteroyltriglutamate--homocysteine methyltransferase: metE (GXW83_15005).
